Cardiolipin Biosynthesis CL(18:0/22:6(4Z,7Z,10Z,13Z,16Z,19Z)/20:5(5Z,8Z,11Z,14Z,17Z)/20:3(11Z,14Z,17Z)) (SMP0651640)

Organism: Rattus norvegicus
Category: Metabolite Pathway / Metabolic

Description:
Cardiolipin (CL) is an important component of the inner mitochondrial membrane where it constitutes about 20% of the total lipid composition. It is essential for the optimal function of numerous enzymes that are involved in mitochondrial energy metabolism (Wikipedia). Cardiolipin biosynthesis occurs mainly in the mitochondria, but there also exists an alternative synthesis route for CDP-diacylglycerol that takes place in the endoplasmic reticulum. This second route may supplement this pathway. All membrane-localized enzymes are coloured dark green in the image. First, dihydroxyacetone phosphate (or glycerone phosphate) from glycolysis is used by the cytosolic enzyme glycerol-3-phosphate dehydrogenase [NAD(+)] to synthesize sn-glycerol 3-phosphate. Second, the mitochondrial outer membrane enzyme glycerol-3-phosphate acyltransferase esterifies an acyl-group to the sn-1 position of sn-glycerol 3-phosphate to form 1-acyl-sn-glycerol 3-phosphate (lysophosphatidic acid or LPA). Third, the enzyme 1-acyl-sn-glycerol-3-phosphate acyltransferase converts LPA into phosphatidic acid (PA or 1,2-diacyl-sn-glycerol 3-phosphate) by esterifying an acyl-group to the sn-2 position of the glycerol backbone. PA is then transferred to the inner mitochondrial membrane to continue cardiolipin synthesis. Fourth, magnesium-dependent phosphatidate cytidylyltransferase catalyzes the conversion of PA into CDP-diacylglycerol. Fifth, CDP-diacylglycerol--glycerol-3-phosphate 3-phosphatidyltransferase synthesizes phosphatidylglycerophosphate (PGP). Sixth, phosphatidylglycerophosphatase and protein-tyrosine phosphatase dephosphorylates PGP to form phosphatidylglycerol (PG). Last, cardiolipin synthase catalyzes the synthesis of cardiolipin by transferring a phosphatidyl group from a second CDP-diacylglycerol to PG. It requires a divalent metal cation cofactor.

References:
PMID 15057822, PMID 22673903, PMID 15489334, PMID 15632090